# Metabolic pathways - Treponema parvum (part 2 of 4)
KEGG pathway tpav01100
Organism: Treponema parvum (Prokaryotes > Bacteria > Spirochaetota > Treponema)
Projected from a reference pathway through KEGG orthologs, so not all of it need apply to this organism.

Reductive pentose phosphate cycle (Calvin cycle) (module M00165, partly present)
8) D-Erythrose 4-phosphate + Glycerone phosphate <=> Sedoheptulose 1,7-bisphosphate. Sedoheptulose 1,7-bisphosphate <=> Glycerone phosphate + D-Erythrose 4-phosphate (R01829, EC 4.1.2.13). Catalysed by fructose-bisphosphate aldolase, class II: HRQ91_03235.
9) From the product of step 7: D-Erythrose 4-phosphate + D-Fructose 6-phosphate <=> Sedoheptulose 7-phosphate + D-Glyceraldehyde 3-phosphate. Reaction R08575. No gene is listed for this step.
10) From the product of step 8: Sedoheptulose 1,7-bisphosphate <=> Sedoheptulose 7-phosphate. Reaction R01845. No gene is listed for this step.
11) Sedoheptulose 7-phosphate + D-Glyceraldehyde 3-phosphate <=> D-Ribose 5-phosphate + D-Xylulose 5-phosphate (R01641, EC 2.2.1.1). Catalysed by transketolase: tkt, HRQ91_01955, HRQ91_01960, HRQ91_05975, HRQ91_05980, HRQ91_08690, HRQ91_08695.
12) D-Ribose 5-phosphate <=> D-Ribulose 5-phosphate (R01056, EC 5.3.1.6). Catalysed by ribose 5-phosphate isomerase A: rpiA (HRQ91_10200).
13) From the product of step 11: D-Xylulose 5-phosphate <=> D-Ribulose 5-phosphate. D-Ribulose 5-phosphate <=> D-Xylulose 5-phosphate (R01529, EC 5.1.3.1). Catalysed by ribulose-phosphate 3-epimerase: rpe (HRQ91_08560), HRQ91_10425.
14) D-Ribulose 5-phosphate <=> D-Ribulose 1,5-bisphosphate. Reaction R01523. No gene is listed for this step.

Histidine biosynthesis, PRPP => histidine (module M00026, partly present)
1) 5-Phospho-alpha-D-ribose 1-diphosphate <=> 1-(5-Phospho-D-ribosyl)-ATP. 1-(5-Phospho-D-ribosyl)-ATP + Diphosphate <=> ATP + 5-Phospho-alpha-D-ribose 1-diphosphate (R01071, EC 2.4.2.17). Catalysed by ATP phosphoribosyltransferase: HRQ91_10170.
2) 1-(5-Phospho-D-ribosyl)-ATP <=> Phosphoribosyl-AMP. 1-(5-Phospho-D-ribosyl)-ATP + H2O <=> Phosphoribosyl-AMP + Diphosphate (R04035, EC 3.6.1.31). Catalysed by phosphoribosyl-AMP cyclohydrolase / phosphoribosyl-ATP pyrophosphohydrolase: HRQ91_00305.
3) Phosphoribosyl-AMP <=> 5-(5-Phospho-D-ribosylaminoformimino)-1-(5-phosphoribosyl)-imidazole-4-carboxamide. Phosphoribosyl-AMP + H2O <=> 5-(5-Phospho-D-ribosylaminoformimino)-1-(5-phosphoribosyl)-imidazole-4-carboxamide (R04037, EC 3.5.4.19). Catalysed by phosphoribosyl-AMP cyclohydrolase / phosphoribosyl-ATP pyrophosphohydrolase: HRQ91_00305.
4) 5-(5-Phospho-D-ribosylaminoformimino)-1-(5-phosphoribosyl)-imidazole-4-carboxamide <=> N-(5'-Phospho-D-1'-ribulosylformimino)-5-amino-1-(5''-phospho-D-ribosyl)-4-imidazolecarboxamide. Reaction R04640. No gene is listed for this step.
5) N-(5'-Phospho-D-1'-ribulosylformimino)-5-amino-1-(5''-phospho-D-ribosyl)-4-imidazolecarboxamide <=> D-erythro-1-(Imidazol-4-yl)glycerol 3-phosphate. N-(5'-Phospho-D-1'-ribulosylformimino)-5-amino-1-(5''-phospho-D-ribosyl)-4-imidazolecarboxamide + L-Glutamine <=> D-erythro-1-(Imidazol-4-yl)glycerol 3-phosphate + 1-(5'-Phosphoribosyl)-5-amino-4-imidazolecarboxamide + L-Glutamate (R04558, EC 4.3.2.10). Catalysed by imidazole glycerol-phosphate synthase subunit HisF: hisF (HRQ91_09660); imidazole glycerol-phosphate synthase subunit HisH: hisH (HRQ91_09655).
6) D-erythro-1-(Imidazol-4-yl)glycerol 3-phosphate <=> 3-(Imidazol-4-yl)-2-oxopropyl phosphate. D-erythro-1-(Imidazol-4-yl)glycerol 3-phosphate <=> 3-(Imidazol-4-yl)-2-oxopropyl phosphate + H2O (R03457, EC 4.2.1.19). Catalysed by imidazoleglycerol-phosphate dehydratase: hisB (HRQ91_00885).
7) 3-(Imidazol-4-yl)-2-oxopropyl phosphate <=> L-Histidinol phosphate. L-Histidinol phosphate + 2-Oxoglutarate <=> 3-(Imidazol-4-yl)-2-oxopropyl phosphate + L-Glutamate (R03243, EC 2.6.1.9). Catalysed by histidinol-phosphate aminotransferase: HRQ91_03065.
8) L-Histidinol phosphate <=> L-Histidinol. L-Histidinol phosphate + H2O <=> L-Histidinol + Orthophosphate (R03013, EC 3.1.3.15). Catalysed by histidinol-phosphatase (PHP family): HRQ91_10030.
9) L-Histidinol <=> L-Histidinal. L-Histidinol + NAD+ <=> L-Histidinal + NADH + H+ (R03012, EC 1.1.1.23). Catalysed by histidinol dehydrogenase: hisD (HRQ91_00310).
10) L-Histidinal <=> L-Histidine. L-Histidinal + H2O + NAD+ <=> L-Histidine + NADH + H+ (R01163, EC 1.1.1.23). Catalysed by histidinol dehydrogenase: hisD.

Glycolysis (Embden-Meyerhof pathway), glucose => pyruvate (module M00001, partly present)
1) alpha-D-Glucose <=> alpha-D-Glucose 6-phosphate. ATP + alpha-D-Glucose <=> ADP + alpha-D-Glucose 6-phosphate (R01786, EC 2.7.1.1). Catalysed by hexokinase: HRQ91_04050.
2) alpha-D-Glucose 6-phosphate <=> D-Fructose 6-phosphate (R13199, EC 5.3.1.9). Catalysed by glucose-6-phosphate isomerase: HRQ91_10230.
3) D-Fructose 6-phosphate <=> D-Fructose 1,6-bisphosphate. ATP + D-Fructose 6-phosphate <=> ADP + D-Fructose 1,6-bisphosphate (R00756, EC 2.7.1.11). Catalysed by 6-phosphofructokinase 1: HRQ91_01415; ATP-dependent phosphofructokinase / diphosphate-dependent phosphofructokinase: HRQ91_11455.
4) D-Fructose 1,6-bisphosphate <=> Glycerone phosphate + D-Glyceraldehyde 3-phosphate. Reaction R01068 (HRQ91_03235), as in step 7 of module M00003.
5) Glycerone phosphate <=> D-Glyceraldehyde 3-phosphate. Reaction R01015 (HRQ91_08450), as in step 6 of module M00003.
6) D-Glyceraldehyde 3-phosphate <=> 3-Phospho-D-glyceroyl phosphate. Reaction R01061 (gap), as in step 5 of module M00003.
7) 3-Phospho-D-glyceroyl phosphate <=> 3-Phospho-D-glycerate. Reaction R01512 (HRQ91_08455), as in step 4 of module M00003.
8) 3-Phospho-D-glycerate <=> 2-Phospho-D-glycerate. Reaction R01518 (gpmA), as in step 3 of module M00003.
9) 2-Phospho-D-glycerate <=> Phosphoenolpyruvate. Reaction R00658 (eno), as in step 2 of module M00003.
10) Phosphoenolpyruvate <=> Pyruvate. Reaction R00200. No gene is listed for this step.

Citrate cycle (TCA cycle, Krebs cycle) (module M00009, partly present)
1) Acetyl-CoA + Oxaloacetate <=> Citrate. Reaction R00351 (HRQ91_08345), as in step 1 of module M00010.
2) Citrate <=> Isocitrate. Reaction R01325 (HRQ91_08105), as in step 2 of module M00010. Then: Reaction R01900 (HRQ91_08105), as in step 2 of module M00010. Alternatively: Reaction R01324 (HRQ91_08105), as in step 2 of module M00010.
3) Isocitrate <=> 2-Oxoglutarate. Reaction R01899 (HRQ91_08100), as in step 3 of module M00010. Then: Reaction R00268 (HRQ91_08100), as in step 3 of module M00010. Alternatively: Reaction R00267 (HRQ91_08100), as in step 3 of module M00010.
4) 2-Oxoglutarate + Enzyme N6-(lipoyl)lysine => [Dihydrolipoyllysine-residue succinyltransferase] S-succinyldihydrolipoyllysine. Reaction R00621 then R03316 or R01700. No gene is listed for this step.
5) [Dihydrolipoyllysine-residue succinyltransferase] S-succinyldihydrolipoyllysine => Succinyl-CoA + Enzyme N6-(dihydrolipoyl)lysine. Reaction R02570. No gene is listed for this step.
6) Enzyme N6-(dihydrolipoyl)lysine <=> Enzyme N6-(lipoyl)lysine. Reaction R07618. No gene is listed for this step.
7) Succinyl-CoA <=> Succinate. Reaction R00405 or R00432 or R00727 or R10343. No gene is listed for this step.
8) Succinate <=> Fumarate. Quinone + Succinate <=> Hydroquinone + Fumarate (R02164, EC 1.3.5.1). Catalysed by succinate dehydrogenase flavoprotein subunit: HRQ91_01015.
9) Fumarate <=> (S)-Malate. (S)-Malate <=> Fumarate + H2O (R01082, EC 4.2.1.2). Catalysed by fumarate hydratase, class II: fumC (HRQ91_08210).
10) (S)-Malate <=> Oxaloacetate. Reaction R00342 or R00361. No gene is listed for this step.

Pentose phosphate pathway (Pentose phosphate cycle) (module M00004, partly present)
1) beta-D-Glucose 6-phosphate <=> D-Glucono-1,5-lactone 6-phosphate. Reaction R02736 or R10907. No gene is listed for this step.
2) D-Glucono-1,5-lactone 6-phosphate <=> 6-Phospho-D-gluconate. Reaction R02035. No gene is listed for this step.
3) 6-Phospho-D-gluconate <=> D-Ribulose 5-phosphate. 6-Phospho-D-gluconate + NADP+ <=> D-Ribulose 5-phosphate + CO2 + NADPH + H+ (R01528, EC 1.1.1.44). Catalysed by 6-phosphogluconate dehydrogenase: HRQ91_10890. Alternatively: 6-Phospho-D-gluconate + NAD+ <=> D-Ribulose 5-phosphate + CO2 + NADH + H+ (R10221, EC 1.1.1.343). Catalysed by 6-phosphogluconate dehydrogenase: HRQ91_10890.
4) D-Ribulose 5-phosphate <=> D-Xylulose 5-phosphate. Reaction R01529 (rpe, HRQ91_10425), as in step 13 of module M00165.
5) From the product of step 3: D-Ribulose 5-phosphate <=> D-Ribose 5-phosphate. Reaction R01056 (rpiA), as in step 12 of module M00165.
6) D-Ribose 5-phosphate + D-Xylulose 5-phosphate <=> Sedoheptulose 7-phosphate + D-Glyceraldehyde 3-phosphate. Reaction R01641 (tkt, HRQ91_01955, HRQ91_01960, HRQ91_05975, HRQ91_05980, HRQ91_08690, HRQ91_08695), as in step 11 of module M00165.
7) Sedoheptulose 7-phosphate + D-Glyceraldehyde 3-phosphate <=> D-Erythrose 4-phosphate + D-Fructose 6-phosphate. Reaction R08575. No gene is listed for this step.
8) D-Erythrose 4-phosphate + D-Xylulose 5-phosphate <=> D-Fructose 6-phosphate + D-Glyceraldehyde 3-phosphate. Reaction R01067 (tkt, HRQ91_01955, HRQ91_01960, HRQ91_05975, HRQ91_05980, HRQ91_08690, HRQ91_08695), as in step 7 of module M00165.
9) D-Fructose 6-phosphate <=> alpha-D-Glucose 6-phosphate. Reaction R13199 (HRQ91_10230), as in step 2 of module M00001.
10) alpha-D-Glucose 6-phosphate <=> beta-D-Glucose 6-phosphate (R02739, EC 5.3.1.9). Catalysed by glucose-6-phosphate isomerase: HRQ91_10230.

Lysine biosynthesis, succinyl-DAP pathway, aspartate => lysine (module M00016, partly present)
1) L-Aspartate <=> 4-Phospho-L-aspartate. Reaction R00480 (HRQ91_05785, thrA), as in step 1 of module M00018.
2) 4-Phospho-L-aspartate <=> L-Aspartate 4-semialdehyde. Reaction R02291 (asd), as in step 2 of module M00018.
3) L-Aspartate 4-semialdehyde <=> (2S,4S)-4-Hydroxy-2,3,4,5-tetrahydrodipicolinate. L-Aspartate 4-semialdehyde + Pyruvate <=> (2S,4S)-4-Hydroxy-2,3,4,5-tetrahydrodipicolinate + H2O (R10147, EC 4.3.3.7). Catalysed by 4-hydroxy-tetrahydrodipicolinate synthase: HRQ91_08765, HRQ91_11160.
4) (2S,4S)-4-Hydroxy-2,3,4,5-tetrahydrodipicolinate <=> 2,3,4,5-Tetrahydrodipicolinate. 2,3,4,5-Tetrahydrodipicolinate + NAD+ + H2O <=> (2S,4S)-4-Hydroxy-2,3,4,5-tetrahydrodipicolinate + NADH + H+ (R04198, EC 1.17.1.8). Catalysed by 4-hydroxy-tetrahydrodipicolinate reductase: dapB (HRQ91_05790). Alternatively: 2,3,4,5-Tetrahydrodipicolinate + NADP+ + H2O <=> (2S,4S)-4-Hydroxy-2,3,4,5-tetrahydrodipicolinate + NADPH + H+ (R04199, EC 1.17.1.8). Catalysed by 4-hydroxy-tetrahydrodipicolinate reductase: dapB.
5) 2,3,4,5-Tetrahydrodipicolinate <=> N-Succinyl-2-L-amino-6-oxoheptanedioate. Reaction R04365. No gene is listed for this step.
6) N-Succinyl-2-L-amino-6-oxoheptanedioate <=> N-Succinyl-LL-2,6-diaminoheptanedioate. N-Succinyl-LL-2,6-diaminoheptanedioate + 2-Oxoglutarate <=> N-Succinyl-2-L-amino-6-oxoheptanedioate + L-Glutamate (R04475, EC 2.6.1.17). Catalysed by acetylornithine/N-succinyldiaminopimelate aminotransferase: HRQ91_09560.
7) N-Succinyl-LL-2,6-diaminoheptanedioate <=> LL-2,6-Diaminoheptanedioate. N-Succinyl-LL-2,6-diaminoheptanedioate + H2O <=> Succinate + LL-2,6-Diaminoheptanedioate (R02734, EC 3.5.1.18). Catalysed by succinyl-diaminopimelate desuccinylase: HRQ91_00475.
8) LL-2,6-Diaminoheptanedioate <=> meso-2,6-Diaminoheptanedioate. Reaction R02735. No gene is listed for this step.
9) meso-2,6-Diaminoheptanedioate <=> L-Lysine. meso-2,6-Diaminoheptanedioate <=> L-Lysine + CO2 (R00451, EC 4.1.1.20). Catalysed by diaminopimelate decarboxylase: HRQ91_08755.

C5 isoprenoid biosynthesis, non-mevalonate pathway (module M00096, partly present)
1) D-Glyceraldehyde 3-phosphate + Pyruvate <=> 1-Deoxy-D-xylulose 5-phosphate. Pyruvate + D-Glyceraldehyde 3-phosphate <=> 1-Deoxy-D-xylulose 5-phosphate + CO2 (R05636, EC 2.2.1.7). Catalysed by 1-deoxy-D-xylulose-5-phosphate synthase: HRQ91_06595.
2) 1-Deoxy-D-xylulose 5-phosphate <=> 2-C-Methyl-D-erythritol 4-phosphate. 2-C-Methyl-D-erythritol 4-phosphate + NADP+ <=> 1-Deoxy-D-xylulose 5-phosphate + NADPH + H+ (R05688, EC 1.1.1.267). Catalysed by 1-deoxy-D-xylulose-5-phosphate reductoisomerase: HRQ91_05520.
3) 2-C-Methyl-D-erythritol 4-phosphate <=> 4-(Cytidine 5'-diphospho)-2-C-methyl-D-erythritol. 2-C-Methyl-D-erythritol 4-phosphate + CTP <=> 4-(Cytidine 5'-diphospho)-2-C-methyl-D-erythritol + Diphosphate (R05633, EC 2.7.7.60). Catalysed by 2-C-methyl-D-erythritol 4-phosphate cytidylyltransferase / 2-C-methyl-D-erythritol 2,4-cyclodiphosphate synthase: HRQ91_02605.
4) 4-(Cytidine 5'-diphospho)-2-C-methyl-D-erythritol <=> 2-Phospho-4-(cytidine 5'-diphospho)-2-C-methyl-D-erythritol. 4-(Cytidine 5'-diphospho)-2-C-methyl-D-erythritol + ATP <=> 2-Phospho-4-(cytidine 5'-diphospho)-2-C-methyl-D-erythritol + ADP (R05634, EC 2.7.1.148). Catalysed by 4-diphosphocytidyl-2-C-methyl-D-erythritol kinase: ispE (HRQ91_07600).
5) 2-Phospho-4-(cytidine 5'-diphospho)-2-C-methyl-D-erythritol <=> 2-C-Methyl-D-erythritol 2,4-cyclodiphosphate. 2-Phospho-4-(cytidine 5'-diphospho)-2-C-methyl-D-erythritol <=> 2-C-Methyl-D-erythritol 2,4-cyclodiphosphate + CMP (R05637, EC 4.6.1.12). Catalysed by 2-C-methyl-D-erythritol 4-phosphate cytidylyltransferase / 2-C-methyl-D-erythritol 2,4-cyclodiphosphate synthase: HRQ91_02605.
6) 2-C-Methyl-D-erythritol 2,4-cyclodiphosphate <=> 1-Hydroxy-2-methyl-2-butenyl 4-diphosphate. 2-C-Methyl-D-erythritol 2,4-cyclodiphosphate + 2 Reduced ferredoxin <=> 1-Hydroxy-2-methyl-2-butenyl 4-diphosphate + H2O + 2 Oxidized ferredoxin (R08689, EC 1.17.7.1). Catalysed by (E)-4-hydroxy-3-methylbut-2-enyl-diphosphate synthase: ispG (HRQ91_06230). Alternatively: 1-Hydroxy-2-methyl-2-butenyl 4-diphosphate + H2O + Oxidized flavodoxin <=> 2-C-Methyl-D-erythritol 2,4-cyclodiphosphate + Reduced flavodoxin (R10859, EC 1.17.7.3). Catalysed by (E)-4-hydroxy-3-methylbut-2-enyl-diphosphate synthase: ispG.
7) 1-Hydroxy-2-methyl-2-butenyl 4-diphosphate <=> Isopentenyl diphosphate. 1-Hydroxy-2-methyl-2-butenyl 4-diphosphate + 2 Reduced ferredoxin + 2 H+ <=> Isopentenyl diphosphate + 2 Oxidized ferredoxin + H2O (R05884, EC 1.17.7.4). Catalysed by 4-hydroxy-3-methylbut-2-en-1-yl diphosphate reductase: ispH (HRQ91_03000).
8) Isopentenyl diphosphate <=> Dimethylallyl diphosphate. Reaction R01123. No gene is listed for this step.

De novo pyrimidine biosynthesis, glutamine (+ PRPP) => UMP (module M00051, partly present)
1) L-Glutamine <=> Carbamoyl phosphate. 2 ATP + L-Glutamine + HCO3- + H2O <=> 2 ADP + Orthophosphate + L-Glutamate + Carbamoyl phosphate (R00575, EC 6.3.5.5). Catalysed by carbamoyl-phosphate synthase large subunit: carB (HRQ91_11635); carbamoyl-phosphate synthase small subunit: carA (HRQ91_11630).
2) Carbamoyl phosphate <=> N-Carbamoyl-L-aspartate. Carbamoyl phosphate + L-Aspartate <=> Orthophosphate + N-Carbamoyl-L-aspartate (R01397, EC 2.1.3.2). Catalysed by aspartate carbamoyltransferase catalytic subunit: pyrB (HRQ91_10580); aspartate carbamoyltransferase regulatory subunit: HRQ91_10575.
3) N-Carbamoyl-L-aspartate <=> (S)-Dihydroorotate. (S)-Dihydroorotate + H2O <=> N-Carbamoyl-L-aspartate (R01993, EC 3.5.2.3). Catalysed by dihydroorotase: HRQ91_10570, HRQ91_11140.
4) (S)-Dihydroorotate <=> Orotate. (S)-Dihydroorotate + NAD+ <=> Orotate + H+ + NADH (R01869, EC 1.3.1.14). Catalysed by dihydroorotate dehydrogenase electron transfer subunit: HRQ91_10600.
5) Orotate + 5-Phospho-alpha-D-ribose 1-diphosphate <=> Orotidine 5'-phosphate. Orotidine 5'-phosphate + Diphosphate <=> Orotate + 5-Phospho-alpha-D-ribose 1-diphosphate (R01870, EC 2.4.2.10). Catalysed by orotate phosphoribosyltransferase: pyrE (HRQ91_08090).
6) Orotidine 5'-phosphate <=> UMP. Orotidine 5'-phosphate <=> UMP + CO2 (R00965, EC 4.1.1.23). Catalysed by orotidine-5'-phosphate decarboxylase: pyrF (HRQ91_10605).

Pimeloyl-ACP biosynthesis, BioC-BioH pathway, malonyl-ACP => pimeloyl-ACP (module M00572, partly present)
1) Malonyl-[acyl-carrier protein] <=> Malonyl-[acp] methyl ester. Reaction R09543. No gene is listed for this step.
2) Malonyl-[acp] methyl ester <=> 3-Ketoglutaryl-[acp] methyl ester. Malonyl-[acp] methyl ester + Malonyl-[acyl-carrier protein] <=> 3-Ketoglutaryl-[acp] methyl ester + CO2 + Acyl-carrier protein (R10115, EC 2.3.1.179). Catalysed by 3-oxoacyl-[acyl-carrier-protein] synthase II: fabF.
3) 3-Ketoglutaryl-[acp] methyl ester <=> 3-Hydroxyglutaryl-[acp] methyl ester. 3-Ketoglutaryl-[acp] methyl ester + NADPH + H+ <=> 3-Hydroxyglutaryl-[acp] methyl ester + NADP+ (R10116, EC 1.1.1.100). Catalysed by 3-oxoacyl-[acyl-carrier protein] reductase: HRQ91_01020, fabG.
4) 3-Hydroxyglutaryl-[acp] methyl ester <=> Enoylglutaryl-[acp] methyl ester. 3-Hydroxyglutaryl-[acp] methyl ester <=> Enoylglutaryl-[acp] methyl ester + H2O (R10117, EC 4.2.1.59). Catalysed by 3-hydroxyacyl-[acyl-carrier-protein] dehydratase: fabZ.
5) Enoylglutaryl-[acp] methyl ester <=> Glutaryl-[acp] methyl ester. Reaction R10118. No gene is listed for this step.
6) Glutaryl-[acp] methyl ester <=> 3-Ketopimeloyl-[acp] methyl ester. Glutaryl-[acp] methyl ester + Malonyl-[acyl-carrier protein] <=> 3-Ketopimeloyl-[acp] methyl ester + CO2 + Acyl-carrier protein (R10119, EC 2.3.1.179). Catalysed by 3-oxoacyl-[acyl-carrier-protein] synthase II: fabF.
7) 3-Ketopimeloyl-[acp] methyl ester <=> 3-Hydroxypimeloyl-[acp] methyl ester. 3-Ketopimeloyl-[acp] methyl ester + NADPH + H+ <=> 3-Hydroxypimeloyl-[acp] methyl ester + NADP+ (R10120, EC 1.1.1.100). Catalysed by 3-oxoacyl-[acyl-carrier protein] reductase: HRQ91_01020, fabG.
8) 3-Hydroxypimeloyl-[acp] methyl ester <=> Enoylpimeloyl-[acp] methyl ester. 3-Hydroxypimeloyl-[acp] methyl ester <=> Enoylpimeloyl-[acp] methyl ester + H2O (R10121, EC 4.2.1.59). Catalysed by 3-hydroxyacyl-[acyl-carrier-protein] dehydratase: fabZ.
9) Enoylpimeloyl-[acp] methyl ester <=> Pimeloyl-[acyl-carrier protein] methyl ester. Reaction R10122. No gene is listed for this step.
10) Pimeloyl-[acyl-carrier protein] methyl ester <=> Pimeloyl-[acyl-carrier protein]. Reaction R09725. No gene is listed for this step.

Ascorbate degradation, ascorbate => D-xylulose-5P (module M00550, partly present)
1) Ascorbate <=> L-Ascorbate 6-phosphate. Protein N(pi)-phospho-L-histidine + Ascorbate <=> Protein histidine + L-Ascorbate 6-phosphate (R07671, EC 2.7.1.194). Catalysed by ascorbate PTS system EIIA or EIIAB component: HRQ91_06005; ascorbate PTS system EIIB component: HRQ91_05990; ascorbate PTS system EIIC component: HRQ91_05985.
2) L-Ascorbate 6-phosphate <=> 3-Dehydro-L-gulonate 6-phosphate. L-Ascorbate 6-phosphate + H2O <=> 3-Dehydro-L-gulonate 6-phosphate (R07677, EC 3.1.1.-). Catalysed by L-ascorbate 6-phosphate lactonase: ulaG (HRQ91_09085).
3) 3-Dehydro-L-gulonate 6-phosphate <=> L-Xylulose 5-phosphate. Reaction R07125. No gene is listed for this step.
4) L-Xylulose 5-phosphate <=> L-Ribulose 5-phosphate. L-Ribulose 5-phosphate <=> L-Xylulose 5-phosphate (R03244, EC 5.1.3.22). Catalysed by L-ribulose-5-phosphate 3-epimerase: HRQ91_09695.
5) L-Ribulose 5-phosphate <=> D-Xylulose 5-phosphate (R05850, EC 5.1.3.4). Catalysed by L-ribulose-5-phosphate 4-epimerase: araD (HRQ91_10185), araD (HRQ91_10415).

Galactonate degradation, De Ley-Doudoroff pathway, galactonate => glycerate-3P (module M00552, partly present)
1) D-Galactonate <=> 2-Dehydro-3-deoxy-D-galactonate. D-Galactonate <=> 2-Dehydro-3-deoxy-D-galactonate + H2O (R03033, EC 4.2.1.6). Catalysed by galactonate dehydratase: dgoD (HRQ91_02490).
2) 2-Dehydro-3-deoxy-D-galactonate <=> 2-Dehydro-3-deoxy-6-phospho-D-galactonate. ATP + 2-Dehydro-3-deoxy-D-galactonate <=> ADP + 2-Dehydro-3-deoxy-6-phospho-D-galactonate (R03387, EC 2.7.1.58). Catalysed by 2-dehydro-3-deoxygalactonokinase: HRQ91_02705.
3) 2-Dehydro-3-deoxy-6-phospho-D-galactonate <=> D-Glyceraldehyde 3-phosphate. Reaction R01064. No gene is listed for this step.
4) D-Glyceraldehyde 3-phosphate <=> 3-Phospho-D-glyceroyl phosphate. Reaction R01061 (gap), as in step 5 of module M00003.
5) 3-Phospho-D-glyceroyl phosphate <=> 3-Phospho-D-glycerate. Reaction R01512 (HRQ91_08455), as in step 4 of module M00003.

Adenine ribonucleotide degradation, AMP => Urate (module M00958, partly present)
1) AMP <=> IMP. Reaction R00181. No gene is listed for this step.
2) IMP <=> Inosine. IMP + H2O <=> Inosine + Orthophosphate (R01126, EC 3.1.3.5). Catalysed by 5'/3'-nucleotidase: surE (HRQ91_06675); 5'-nucleotidase / UDP-sugar diphosphatase: HRQ91_11460.
3) From the substrate of step 1: AMP <=> Adenosine. AMP + H2O <=> Adenosine + Orthophosphate (R00183, EC 3.1.3.5). Catalysed by 5'/3'-nucleotidase: surE; 5'-nucleotidase / UDP-sugar diphosphatase: HRQ91_11460.
4) Adenosine <=> Inosine. Adenosine + H2O <=> Inosine + Ammonia (R01560, EC 3.5.4.4). Catalysed by purine-nucleoside/S-methyl-5'-thioadenosine phosphorylase / adenosine deaminase: HRQ91_07725.
5) Inosine <=> Hypoxanthine. Inosine + Orthophosphate <=> Hypoxanthine + alpha-D-Ribose 1-phosphate (R01863, EC 2.4.2.1). Catalysed by purine-nucleoside phosphorylase: deoD (HRQ91_05460); purine-nucleoside/S-methyl-5'-thioadenosine phosphorylase / adenosine deaminase: HRQ91_07725.
6) Hypoxanthine <=> Xanthine. Reaction R01768 or R01769. No gene is listed for this step.
7) Xanthine <=> Urate. Reaction R02103 or R02107. No gene is listed for this step.

CDP-Abe biosynthesis, Glc-1P => CDP-Abe (module M01030, partly present)
1) D-Glucose 1-phosphate <=> CDP-glucose. CTP + D-Glucose 1-phosphate <=> Diphosphate + CDP-glucose (R00956, EC 2.7.7.33). Catalysed by glucose-1-phosphate cytidylyltransferase: rfbF (HRQ91_08730).
2) CDP-glucose <=> CDP-4-dehydro-6-deoxy-D-glucose. CDP-glucose <=> CDP-4-dehydro-6-deoxy-D-glucose + H2O (R02426, EC 4.2.1.45). Catalysed by CDP-glucose 4,6-dehydratase: rfbG (HRQ91_08725).
3) CDP-4-dehydro-6-deoxy-D-glucose <=> CDP-4-dehydro-3,6-dideoxy-D-glucose. CDP-4-dehydro-3,6-dideoxy-D-glucose + NAD+ + H2O <=> CDP-4-dehydro-6-deoxy-D-glucose + NADH + H+ (R03391, EC 1.17.1.1). Catalysed by CDP-4-dehydro-6-deoxyglucose reductase, E1: rfbH (HRQ91_08720). Alternatively: CDP-4-dehydro-3,6-dideoxy-D-glucose + NADP+ + H2O <=> CDP-4-dehydro-6-deoxy-D-glucose + NADPH + H+ (R03392, EC 1.17.1.1). Catalysed by CDP-4-dehydro-6-deoxyglucose reductase, E1: rfbH.
4) CDP-4-dehydro-3,6-dideoxy-D-glucose <=> CDP-abequose. Reaction R08711. No gene is listed for this step.

Tyrosine biosynthesis, chorismate => HPP => tyrosine (module M00025, partly present)
1) Chorismate <=> Prephenate (R01715, EC 5.4.99.5). Catalysed by chorismate mutase: aroH (HRQ91_05345).
2) Prephenate <=> 3-(4-Hydroxyphenyl)pyruvate. Prephenate + NAD+ <=> 3-(4-Hydroxyphenyl)pyruvate + CO2 + NADH + H+ (R01728, EC 1.3.1.12). Catalysed by prephenate dehydrogenase: HRQ91_09810.
3) 3-(4-Hydroxyphenyl)pyruvate <=> L-Tyrosine. L-Tyrosine + 2-Oxoglutarate <=> 3-(4-Hydroxyphenyl)pyruvate + L-Glutamate (R00734, EC 2.6.1.1, 2.6.1.9). Catalysed by histidinol-phosphate aminotransferase: HRQ91_03065; aspartate aminotransferase: HRQ91_06965.

Adenine ribonucleotide biosynthesis, IMP => ADP,ATP (module M00049, partly present)
1) IMP <=> N6-(1,2-Dicarboxyethyl)-AMP. GTP + IMP + L-Aspartate <=> GDP + Orthophosphate + N6-(1,2-Dicarboxyethyl)-AMP (R01135, EC 6.3.4.4). Catalysed by adenylosuccinate synthase: purA (HRQ91_09700).
2) N6-(1,2-Dicarboxyethyl)-AMP <=> AMP. N6-(1,2-Dicarboxyethyl)-AMP <=> Fumarate + AMP (R01083, EC 4.3.2.2). Catalysed by adenylosuccinate lyase: HRQ91_02175.
3) AMP <=> ADP. ATP + AMP <=> 2 ADP (R00127, EC 2.7.4.3). Catalysed by adenylate kinase: HRQ91_09255.
4) ADP <=> ATP. Reaction R00331. No gene is listed for this step.

Guanine ribonucleotide biosynthesis, IMP => GDP,GTP (module M00050, partly present)
1) IMP <=> Xanthosine 5'-phosphate. IMP + NAD+ + H2O <=> Xanthosine 5'-phosphate + NADH + H+ (R01130, EC 1.1.1.205). Catalysed by IMP dehydrogenase: HRQ91_09835.
2) Xanthosine 5'-phosphate <=> GMP. ATP + Xanthosine 5'-phosphate + Ammonia <=> AMP + Diphosphate + GMP (R01230, EC 6.3.5.2). Catalysed by GMP synthase (glutamine-hydrolysing): guaA (HRQ91_09500). Alternatively: ATP + Xanthosine 5'-phosphate + L-Glutamine + H2O <=> AMP + Diphosphate + GMP + L-Glutamate (R01231, EC 6.3.5.2). Catalysed by GMP synthase (glutamine-hydrolysing): guaA.
3) GMP <=> GDP. Reaction R00332. No gene is listed for this step.
4) GDP <=> GTP. Reaction R00330. No gene is listed for this step.

Pyrimidine ribonucleotide biosynthesis, UMP => UDP/UTP,CDP/CTP (module M00052, partly present)
1) UMP <=> UDP. ATP + UMP <=> ADP + UDP (R00158, EC 2.7.4.22). Catalysed by uridylate kinase: HRQ91_08920.
2) UDP <=> UTP. Reaction R00156. No gene is listed for this step.
3) UTP <=> CTP. ATP + UTP + Ammonia <=> ADP + Orthophosphate + CTP (R00571, EC 6.3.4.2). Catalysed by CTP synthase: HRQ91_02745, HRQ91_09495. Alternatively: ATP + UTP + L-Glutamine + H2O <=> ADP + Orthophosphate + CTP + L-Glutamate (R00573, EC 6.3.4.2). Catalysed by CTP synthase: HRQ91_02745, HRQ91_09495.
4) CTP <=> CDP. Reaction R00570. No gene is listed for this step.

Isoleucine biosynthesis, pyruvate => 2-oxobutanoate (module M00535, partly present)
1) Pyruvate <=> (R)-2-Methylmalate. Reaction R07399. No gene is listed for this step.
2) (R)-2-Methylmalate <=> 2-Methylmaleate. (R)-2-Methylmalate <=> 2-Methylmaleate + H2O (R03896, EC 4.2.1.35). Catalysed by 3-isopropylmalate/(R)-2-methylmalate dehydratase large subunit: HRQ91_06100; 3-isopropylmalate/(R)-2-methylmalate dehydratase small subunit: HRQ91_06105.
3) 2-Methylmaleate <=> D-erythro-3-Methylmalate. 2-Methylmaleate + H2O <=> D-erythro-3-Methylmalate (R03898, EC 4.2.1.35). Catalysed by 3-isopropylmalate/(R)-2-methylmalate dehydratase large subunit: HRQ91_06100; 3-isopropylmalate/(R)-2-methylmalate dehydratase small subunit: HRQ91_06105.
4) D-erythro-3-Methylmalate <=> 2-Oxobutanoate. 2-Oxobutanoate + CO2 + NADH + H+ <=> D-erythro-3-Methylmalate + NAD+ (R00994, EC 1.1.1.85). Catalysed by 3-isopropylmalate dehydrogenase: leuB.

Galactose degradation, Leloir pathway, galactose => alpha-D-glucose-1P (module M00632, partly present)
1) D-Galactose <=> alpha-D-Galactose (R10619, EC 5.1.3.3). Catalysed by aldose 1-epimerase: HRQ91_06270.
2) alpha-D-Galactose <=> alpha-D-Galactose 1-phosphate. ATP + alpha-D-Galactose <=> ADP + alpha-D-Galactose 1-phosphate (R01092, EC 2.7.1.6). Catalysed by galactokinase: HRQ91_06680, HRQ91_09590.
3) alpha-D-Galactose 1-phosphate + UDP-glucose <=> UDP-alpha-D-galactose + D-Glucose 1-phosphate. Reaction R00955. No gene is listed for this step.
4) UDP-alpha-D-galactose <=> UDP-glucose. UDP-glucose <=> UDP-alpha-D-galactose (R00291, EC 5.1.3.2). Catalysed by UDP-glucose 4-epimerase: galE (HRQ91_00470).

Pyrimidine deoxyribonucleotide biosynthesis, UDP => dTTP (module M00938, partly present)
1) UDP <=> dUDP. Reaction R02018. No gene is listed for this step.
2) dUDP <=> dUTP. Reaction R02331. No gene is listed for this step.
3) dUTP <=> dUMP. dUTP + H2O <=> dUMP + Diphosphate (R02100, EC 3.6.1.23). Catalysed by dUTP diphosphatase: dut (HRQ91_03815).
4) dUMP <=> dTMP. 5,10-Methylenetetrahydrofolate + dUMP + NADPH + H+ <=> Tetrahydrofolate + dTMP + NADP+ (R06613, EC 2.1.1.148). Catalysed by thymidylate synthase (FAD): HRQ91_00865.
5) dTMP <=> dTDP. ATP + dTMP <=> ADP + dTDP (R02094, EC 2.7.4.9). Catalysed by dTMP kinase: tmk (HRQ91_04085).
6) dTDP <=> dTTP. Reaction R02093. No gene is listed for this step.

Glycogen degradation, glycogen => glucose-6P (module M00855, partly present)
1) Starch <=> D-Glucose 1-phosphate. Starch + Orthophosphate <=> Amylose + D-Glucose 1-phosphate (R02111, EC 2.4.1.1). Catalysed by glycogen phosphorylase: HRQ91_01890; 4-alpha-glucanotransferase: HRQ91_00350, malQ (HRQ91_00890); 4-alpha-glucanotransferase: HRQ91_05860.
2) D-Glucose 1-phosphate <=> D-Glucose 6-phosphate (R08639, EC 5.4.2.2). Catalysed by phosphoglucomutase: HRQ91_04175, HRQ91_04180.

Guanine ribonucleotide degradation, GMP => Urate (module M00959, partly present)
1) GMP <=> Guanosine. GMP + H2O <=> Guanosine + Orthophosphate (R01227, EC 3.1.3.5). Catalysed by 5'/3'-nucleotidase: surE; 5'-nucleotidase / UDP-sugar diphosphatase: HRQ91_11460.
2) Guanosine <=> Guanine. Guanosine + Orthophosphate <=> Guanine + alpha-D-Ribose 1-phosphate (R02147, EC 2.4.2.1). Catalysed by purine-nucleoside phosphorylase: deoD; purine-nucleoside/S-methyl-5'-thioadenosine phosphorylase / adenosine deaminase: HRQ91_07725.
3) Guanine <=> Xanthine. Reaction R01676. No gene is listed for this step.
4) Xanthine <=> Urate. Reaction R02103 or R02107. No gene is listed for this step.

Further reactions
* Malonyl-CoA + Acyl-carrier protein <=> Malonyl-[acyl-carrier protein]. Malonyl-CoA + Acyl-carrier protein <=> CoA + Malonyl-[acyl-carrier protein] (R01626, EC 2.3.1.39). Catalysed by [acyl-carrier-protein] S-malonyltransferase: HRQ91_02020.
* 4-Hydroxy-2-oxopentanoate <=> Pyruvate + Acetaldehyde. Acetaldehyde + Pyruvate <=> 4-Hydroxy-2-oxopentanoate (R00750, EC 4.1.3.39). Catalysed by 4-hydroxy 2-oxovalerate aldolase: HRQ91_08700, HRQ91_08705.
* Acetaldehyde <=> Acetyl-CoA. Acetaldehyde + CoA + NAD+ <=> Acetyl-CoA + NADH + H+ (R00228, EC 1.2.1.10). Catalysed by acetaldehyde dehydrogenase / alcohol dehydrogenase: adhE (HRQ91_02005).
* Acetyl-CoA <=> Pyruvate. 2 Reduced ferredoxin + Acetyl-CoA + CO2 + 2 H+ <=> 2 Oxidized ferredoxin + Pyruvate + CoA (R01196, EC 1.2.7.1). Catalysed by pyruvate-ferredoxin/flavodoxin oxidoreductase: nifJ (HRQ91_00950), nifJ (HRQ91_07980).
* Acetyl-CoA <=> Pyruvate. Pyruvate + CoA + Oxidized flavodoxin <=> Acetyl-CoA + CO2 + Reduced flavodoxin (R10866, EC 1.2.8.1). Catalysed by pyruvate-ferredoxin/flavodoxin oxidoreductase: nifJ.
* Pyruvate <=> Phosphoenolpyruvate. ATP + Pyruvate + Orthophosphate <=> AMP + Phosphoenolpyruvate + Diphosphate (R00206, EC 2.7.9.1). Catalysed by pyruvate, orthophosphate dikinase: HRQ91_00630.
* 2-Oxoglutarate <=> L-Glutamate. L-Glutamate + NADP+ + H2O <=> 2-Oxoglutarate + Ammonia + NADPH + H+ (R00248, EC 1.4.1.13, 1.4.1.4). Catalysed by glutamate dehydrogenase (NADP+): gdhA (HRQ91_01980); glutamate synthase (NADPH) small chain: gltA (HRQ91_10855).
* GTP <=> Formamidopyrimidine nucleoside triphosphate. GTP + H2O <=> Formamidopyrimidine nucleoside triphosphate (R00428, EC 3.5.4.16). Catalysed by GTP cyclohydrolase IB: HRQ91_09405.
* Formamidopyrimidine nucleoside triphosphate <=> 2,5-Diaminopyrimidine nucleoside triphosphate. Formamidopyrimidine nucleoside triphosphate + H2O <=> 2,5-Diaminopyrimidine nucleoside triphosphate + Formate (R05046, EC 3.5.4.16). Catalysed by GTP cyclohydrolase IB: HRQ91_09405.
* 2,5-Diaminopyrimidine nucleoside triphosphate <=> 2,5-Diamino-6-(5'-triphosphoryl-3',4'-trihydroxy-2'-oxopentyl)-amino-4-oxopyrimidine (R05048, EC 3.5.4.16). Catalysed by GTP cyclohydrolase IB: HRQ91_09405.
* 2,5-Diamino-6-(5'-triphosphoryl-3',4'-trihydroxy-2'-oxopentyl)-amino-4-oxopyrimidine <=> 7,8-Dihydroneopterin 3'-triphosphate. 7,8-Dihydroneopterin 3'-triphosphate + H2O <=> 2,5-Diamino-6-(5'-triphosphoryl-3',4'-trihydroxy-2'-oxopentyl)-amino-4-oxopyrimidine (R04639, EC 3.5.4.16). Catalysed by GTP cyclohydrolase IB: HRQ91_09405.
